One subsystem of AGORA2 Klebsiella oxytoca KCTC 1686, a genome-scale metabolic model of Klebsiella oxytoca KCTC 1686, version 2.01: 13 reactions and 15 genes.
Reactions are grouped by the subsystem they have in other AGORA2 strains.

reaction | equation | compartment | EC | gene rule | PMID
3,4-Dihydroxy-2-butanone-4-phosphate synthase | D-ribulose 5-phosphate(2-) => 3,4-dihydroxy-2-butanone 4-phosphate + Formate + H+ | cytoplasm | 4.1.99.12 | 1006551.4.peg.605 | -
riboflavin synthase | 4-(1-D-Ribitylamino)-5-aminouracil + 3,4-dihydroxy-2-butanone 4-phosphate => 6,7-Dimethyl-8-(1-D-ribityl)lumazine + 2 H2O + phosphate | cytoplasm | 2.5.1.9 | 1006551.4.peg.2531 | -
riboflavin synthase | 2 6,7-Dimethyl-8-(1-D-ribityl)lumazine => 4-(1-D-Ribitylamino)-5-aminouracil + Riboflavin | cytoplasm | 2.5.1.9 | 1006551.4.peg.4440 | -
Riboflavin Kinase | ATP + Riboflavin => ADP + FMN + H+ | cytoplasm | 2.7.1.26 | 1006551.4.peg.2114 | -
FMN Adenylyltransferase | ATP + FMN + H+ => FAD + Diphosphate | cytoplasm | 2.7.7.2 | 1006551.4.peg.2114 | -
Ferroxidase | 4 Fe2+ + 4 H+ + O2 => 4 Fe3+ + 2 H2O | cytoplasm | 1.16.3.1 | g.23273.CDS.3828 | -
GTP cyclohydrolase II | GTP + 3 H2O => 2,5-Diamino-6-hydroxy-4-(5-phosphoribosylamino)-pyrimidine + Formate + 2 H+ + Diphosphate | cytoplasm | 3.5.4.25 | g.23273.CDS.3677 | -
diaminohydroxyphosphoribosylaminopyrimidine deaminase | 2,5-Diamino-6-hydroxy-4-(5-phosphoribosylamino)-pyrimidine + H2O + H+ => 5-Amino-6-(5-phosphoribosylamino)uracil + Ammonium | cytoplasm | 3.5.4.26 | (g.23273.CDS.2983 and g.23273.CDS.2983) or g.23273.CDS.3313 | -
5-amino-6-(5-phosphoribosylamino)uracil reductase | 5-Amino-6-(5-phosphoribosylamino)uracil + H+ + NADPH => 5-Amino-6-(5-phosphoribitylamino)uracil + NADP+ | cytoplasm | 1.1.1.193 | 1006551.4.peg.2530 | -
GTP cyclohydrolase II (25drapp) | GTP + 3 H2O => 2,5-Diamino-6-(ribosylamino)-4-(3H)-pyrimidinone 5-phosphate + Formate + 2 H+ + Diphosphate | cytoplasm | 3.5.4.25 | 1006551.4.peg.3688 | -
diaminohydroxyphosphoribosylaminopryrimidine deaminase (25drapp) | 2,5-Diamino-6-(ribosylamino)-4-(3H)-pyrimidinone 5-phosphate + H2O + H+ => 5-Amino-6-(5-phosphoribosylamino)uracil + Ammonium | cytoplasm | 3.5.4.26 | 1006551.4.peg.2530 | -
GTP diphosphokinase | ATP + GTP => AMP + Guanosine 3-diphosphate 5-triphosphate + H+ | cytoplasm | 2.7.6.5 | g.23273.CDS.967 or g.23273.CDS.1805 | -
5-Nucleotidase (dTMP) | H2O + NMN => phosphate + N-Ribosylnicotinamide | cytoplasm | 3.1.3.35, 3.1.3.5, 3.1.3.89 | g.23273.CDS.1013 or g.23273.CDS.2570 or g.23273.CDS.1395 | -

Subsystem: Vitamin B2 metabolism